AGORA2 Streptococcus pneumoniae GA47794, a genome-scale metabolic model of Streptococcus pneumoniae GA47794: subsystems with one or two reactions

1. 4-oxalocrotonate tautomerase, EC 5.3.2.6
   2-Hydroxymuconate <=> 4-Oxalocrotonate  (cytosol)
   Genes: CN84_RS08115
Subsystem: Benzoate degradation

1. acetolactate decarboxylase, EC 4.1.1.5
   (S)-2-Acetolactate + H+ => (R)-Acetoin + CO2  (cytosol)
   Genes: CN84_RS09410
2. acetoin dehydrogenase complex, EC 2.3.1.190
   (R)-Acetoin + CoA + NAD+ <=> Acetaldehyde + Acetyl-CoA + H+ + NADH  (cytosol)
   Genes: CN84_RS07525 and CN84_RS07520 and CN84_RS07530 and CN84_RS07535
Subsystem: Butanoate metabolism

1. Acetyl Coenzyme A Acp Transacylase, EC 2.3.1.38
   acyl carrier protein + Acetyl-CoA <=> Acetyl-ACP + CoA  (cytosol)
   Genes: CN84_RS04835 and CN84_RS04860
2. Malonyl Coenzyme A-Acp Transacylase, EC 2.3.1.85
   acyl carrier protein + Malonyl-CoA <=> CoA + Malonyl-[acyl-carrier protein]  (cytosol)
   Genes: CN84_RS04850
Subsystem: Fatty acid oxidation

1. L-ascorbate 6-phosphate lactonase, EC 3.1.1.-
   L-ascorbate-6-phosphate + H2O => 3-keto-L-gulonate-6-phosphate + H+  (cytosol)
   Genes: CN84_RS12445
Subsystem: Ascorbate and aldarate metabolism

1. biotin-carboxyl-carrier-protein:carbon-dioxide ligase (ADP-forming)
   Holocarboxylase (biotin covalent bound to Lys residue of apoC) + ATP + Bicarbonate => ADP + Carboxybiotin-carboxyl-carrier protein + H+ + phosphate  (cytosol)
   Genes: CN84_RS11650 and unknown gene and CN84_RS04865 and CN84_RS04875
Subsystem: Biotin metabolism

1. fumarate reductase, EC 1.3.99.1
   Fumarate + Menaquinol 8 => Menaquinone 8 + Succinate  (cytosol)
2. fumarate reductase, EC 1.3.99.1
   2-Demethylmenaquinol 8 + Fumarate => 2-Demethylmenaquinone 8 + Succinate  (cytosol)
Subsystem: Citric acid cycle

1. Glucosyltransferase IV, reversible, EC 2.4.1.-
   phosphate + Sucrose <=> D-Fructose + D-Glucose 1-phosphate  (cytosol)
   Genes: CN84_RS11615
Subsystem: Lipopolysaccharide biosynthesis

1. glutamyl-tRNA reductase, EC 1.2.1.70
   L-Glutamyl-tRNA(Glu) + H+ + NADPH => L-Glutamate 1-semialdehyde + NADP+ + tRNA (Glu)  (cytosol)
2. Glutamyl-tRNA synthetase, EC 6.1.1.17
   ATP + L-glutamate + tRNA (Glu) => AMP + L-Glutamyl-tRNA(Glu) + Diphosphate  (cytosol)
   Genes: CN84_RS12780
Subsystem: tRNA Charging

1. Carboxylic Acid Dissociation, EC 4.2.1.1
   CO2 + H2O <=> H+ + Bicarbonate  (cytosol)
   Genes: CN84_RS03110
Subsystem: Miscellaneous

1. isochorismatase, EC 3.3.2.1
   H2O + Isochorismate => 2,3-Dihydro-2,3-dihydroxybenzoate + Pyruvate  (cytosol)
   Genes: CN84_RS10970
Subsystem: Biosynthesis of siderophore group nonribosomal peptides

1. Inorganic Diphosphatase, EC 3.6.1.1
   H2O + Diphosphate => H+ + 2 phosphate  (cytosol)
   Genes: CN84_RS10000
Subsystem: Oxidative phosphorylation

1. RE1944, EC 2.3.1.65
   ATP + Lipoate <=> lipoyl-AMP(1-) + Diphosphate  (cytosol)
   Genes: CN84_RS07540
Subsystem: Lipoate metabolism

1. Superoxide Dismutase, EC 1.15.1.1
   2 H+ + 2 superoxide => Hydrogen peroxide + O2  (cytosol)
   Genes: CN84_RS06360
2. hydrogen peroxide reductase (thioredoxin), EC 1.11.1.7
   Hydrogen peroxide + Reduced thioredoxin => 2 H2O + Oxidized thioredoxin  (cytosol)
   Genes: CN84_RS11030
Subsystem: ROS detoxification

1. Peptide-methionine thioredoxin-disulfide S-oxidoreductase
   H2O + Peptide-L-methionine + Oxidized thioredoxin <=> Peptide-L-methionine (R)-S-oxide + Reduced thioredoxin  (cytosol)
   Genes: CN84_RS05900 or CN84_RS09255
Subsystem: Others

1. Thioredoxin reductase (EC 1.8.1.9)
   H+ + NADPH + Oxidized thioredoxin <=> NADP+ + Reduced thioredoxin  (cytosol)
   Genes: CN84_RS09650 or CN84_RS10150
Subsystem: Sulfur metabolism

1. D-Xylulose-5-phosphate:formaldehyde glycolaldehydetransferase
   formaldehyde + D-xylulose 5-phosphate(2-) <=> glycerone + Glyceraldehyde 3-phosphate  (cytosol)
Subsystem: Methane metabolism

1. ATP:(R)-Glycerate 3-Phosphotransferase Ec:2.7.1.31
   ATP + D-glycerate => 3-Phospho-D-glycerate + ADP + H+  (cytosol)
   Genes: CN84_RS07620 or CN84_RS05450
Subsystem: Unassigned